Organism: Rattus norvegicus
Category: Metabolite Pathway / Metabolic

Summary:
A triglyceride (TG, triacylglycerol, TAG, or triacylglyceride) is an ester derived from glycerol and three fatty acids. Triglycerides are the main constituents of body fat in humans and other animals, as well as vegetable fat. They are also present in the blood to enable the bidirectional transference of adipose fat and blood glucose from the liver, and are a major component of human skin oils (Wikipedia). De novo biosynthesis of triglycerides is also known as the phosphatidic acid pathway, and it is mainly associated with the liver and adipose tissue. All membrane-localized enzymes are coloured dark green in the image. First, dihydroxyacetone phosphate (or glycerone phosphate) from glycolysis is used by the cytosolic enzyme glycerol-3-phosphate dehydrogenase [NAD(+)] to synthesize sn-glycerol 3-phosphate. Second, the mitochondrial outer membrane enzyme glycerol-3-phosphate acyltransferase esterifies an acyl-group to the sn-1 position of sn-glycerol 3-phosphate to form 1-acyl-sn-glycerol 3-phosphate (lysophosphatidic acid or LPA). The next three steps are localized to the endoplasmic reticulum membrane. The enzyme 1-acyl-sn-glycerol-3-phosphate acyltransferase converts LPA into phosphatidic acid (1,2-diacyl-sn-glycerol 3-phosphate) by esterifying an acyl-group to the sn-2 position of the glycerol backbone. Next, magnesium-dependent phosphatidate phosphatase catalyzes the conversion of phosphatidic acid into diacylglycerol. Last, the enzyme diacylglycerol O-acyltransferase synthesizes triacylglycerol from diacylglycerol and a fatty acyl-CoA.

Reactions and transport:
1. NADH + Dihydroxyacetone phosphate + Hydrogen Ion => NAD + Glycerol 3-phosphate; catalyst: Glycerol-3-phosphate dehydrogenase [NAD(+)], cytoplasmic (Gpd1l)
2. Eicosadienoyl-CoA + Glycerol 3-phosphate => Coenzyme A + LPA(20:2(11Z,14Z)/0:0); catalyst: Glycerol-3-phosphate acyltransferase 2, mitochondrial (Gpat2)
3. Transport: LPA(20:2(11Z,14Z)/0:0) [Mitochondrial Outer Membrane] => LPA(20:2(11Z,14Z)/0:0) [Endoplasmic Reticulum Membrane]
4. Arachidonyl-CoA + LPA(20:2(11Z,14Z)/0:0) => Coenzyme A + PA(20:2(11Z,14Z)/20:4(5Z,8Z,11Z,14Z)); catalyst: 1-acylglycerol-3-phosphate O-acyltransferase 1
5. Water + PA(20:2(11Z,14Z)/20:4(5Z,8Z,11Z,14Z)) => DG(20:2(11Z,14Z)/20:4(5Z,8Z,11Z,14Z)/0:0) + Phosphate; catalyst: Lipin 2
6. Osbondoyl-CoA + DG(20:2(11Z,14Z)/20:4(5Z,8Z,11Z,14Z)/0:0) => Coenzyme A + TG(20:2(11Z,14Z)/20:4(5Z,8Z,11Z,14Z)/22:5(4Z,7Z,10Z,13Z,16Z)); catalyst: Diacylglycerol O-acyltransferase (Dgat1)

Linked pathways:
Glycolysis via Dihydroxyacetone phosphate

Proteins:
Glycerol-3-phosphate dehydrogenase [NAD(+)] (Gpd1l, D3ZAP9); Glycerol-3-phosphate acyltransferase 2, mitochondrial (Gpat2, D3ZI76); 1-acylglycerol-3-phosphate O-acyltransferase 1; Lipin 2; Diacylglycerol O-acyltransferase 1 (Dgat1, Q9ERM3)

Metabolites:
Arachidonyl-CoA; Coenzyme A; DG(20:2(11Z,14Z)/20:4(5Z,8Z,11Z,14Z)/0:0); Dihydroxyacetone phosphate; Eicosadienoyl-CoA; Glycerol 3-phosphate; Hydrogen Ion; LPA(20:2(11Z,14Z)/0:0); NAD; NADH; Osbondoyl-CoA; PA(20:2(11Z,14Z)/20:4(5Z,8Z,11Z,14Z)); Phosphate; TG(20:2(11Z,14Z)/20:4(5Z,8Z,11Z,14Z)/22:5(4Z,7Z,10Z,13Z,16Z)); Water

References:
PMID 15057822, PMID 22673903

Pathway: De Novo Triacylglycerol Biosynthesis TG(20:2(11Z,14Z)/20:4(5Z,8Z,11Z,14Z)/22:5(4Z,7Z,10Z,13Z,16Z)) (SMP0091794, PW092815)